AGORA2 Escherichia coli KTE220: Phenylalanine metabolism
Organism: Escherichia coli KTE220
20 reactions and 28 genes.

1. 3-deoxy-D-arabino-heptulosonate 7-phosphate synthetase (DDPA), EC 4.1.2.15
   D-Erythrose 4-phosphate + H2O + Phosphoenolpyruvate → 2-Dehydro-3-deoxy-D-arabino-heptonate 7-phosphate + phosphate  (cytosol)
   Genes: unknown genes and (A17E_RS16105 or A17E_RS19660 or A17E_RS11345 or A17E_RS21150)

2. 3-dehydroquinate synthase (DHQS), EC 4.2.3.4
   2-Dehydro-3-deoxy-D-arabino-heptonate 7-phosphate → 3-Dehydroquinate + phosphate  (cytosol)
   Genes: WP_000439850.1 or A17E_RS07075

3. 3-dehydroquinate dehydratase, irreversible (DHQTi), EC 4.2.1.10
   3-Dehydroquinate → 3-Dehydroshikimate + H2O  (cytosol)
   Genes: A17E_RS16165

4. shikimate dehydrogenase (SHK3Dr), EC 1.1.1.25
   3-Dehydroshikimate + H+ + NADPH ⇌ NADP+ + Shikimate  (cytosol)
   Genes: A17E_RS07590 or A17E_RS16170 or WP_000451246.1 or WP_000383469.1

5. shikimate:NAD+ 3-oxidoreductase (SHK3OR)
   NAD+ + Shikimate ⇌ 3-Dehydroshikimate + H+ + NADH  (cytosol)
   Genes: WP_000383469.1

6. shikimate kinase (SHKK), EC 2.7.1.71
   ATP + Shikimate → ADP + H+ + Shikimate 5-phosphate  (cytosol)
   Genes: 1181766.3.3447_1.peg

7. 3-phosphoshikimate 1-carboxyvinyltransferase (PSCVT), EC 2.5.1.19
   Phosphoenolpyruvate + Shikimate 5-phosphate ⇌ 5-O-(1-Carboxyvinyl)-3-phosphoshikimate + phosphate  (cytosol)
   Genes: 1181766.3.616_6.peg

8. chorismate synthase (CHORS), EC 4.2.3.5
   5-O-(1-Carboxyvinyl)-3-phosphoshikimate → chorismate + phosphate  (cytosol)
   Genes: 1181766.3.2310.peg

9. chorismate mutase (CHORM), EC 5.4.99.5
   chorismate → Prephenate  (cytosol)
   Genes: 1181766.3.222_10.peg or 1181766.3.2546_10_13.peg or 1181766.3.2547_10_23.peg

10. L-arogenate aminotransferase (LAGAT)
   L-Arogenate + 2-Oxoglutarate ⇌ L-glutamate + Prephenate  (cytosol)
   Genes: WP_032140966.1 or A17E_RS08545

11. Phenylalanine Transaminase (PHETA1), EC 2.6.1.1, 2.6.1.42, 2.6.1.5, 2.6.1.57, 2.6.1.58, 2.6.1.9
   2-Oxoglutarate + L-phenylalanine ⇌ L-glutamate + keto-phenylpyruvate  (cytosol)
   Genes: 1181766.3.1979_20.peg or 1181766.3.2584_21.peg or 1181766.3.4196_16.peg or 1181766.3.4558_21.peg or 1181766.3.636_21.peg or 1181766.3.732_21.peg

12. Phenylpyruvate:Oxygen Oxidoreductase (Hydroxylating, Decarboxylating) (PPOR), EC 1.13.11.27
   O2 + keto-phenylpyruvate → 2-Hydroxyphenylacetate + CO2  (cytosol)
   Genes: A17E_RS02590 or A17E_RS02590

13. L-arogenate:2-oxoglutarate aminotransferase (LARGNAT), EC 2.6.1.57
   L-Arogenate + Oxaloacetate ⇌ L-aspartate + Prephenate  (cytosol)
   Genes: 1181766.3.1979_20.peg or 1181766.3.2584_21.peg or 1181766.3.4196_16.peg or 1181766.3.4558_21.peg or 1181766.3.636_21.peg or 1181766.3.732_21.peg

14. prephenate dehydratase (PPNDH), EC 4.2.1.51
   H+ + Prephenate → CO2 + H2O + keto-phenylpyruvate  (cytosol)
   Genes: 1181766.3.2546_10_13.peg

15. L-quinate:NADP+ 3-oxidoreductase (QUI3OR)
   NADP+ + Quinate ⇌ 3-Dehydroquinate + H+ + NADPH  (cytosol)
   Genes: WP_000383469.1

16. Quinate:NAD+ 5-oxidoreductase (QUI5OR)
   NAD+ + Quinate ⇌ 3-Dehydroquinate + H+ + NADH  (cytosol)
   Genes: WP_000383469.1

17. Phenylacetate Coenzyme A Ligase (PACCOAL), EC 6.2.1.30
   ATP + CoA + phenylacetate → AMP + phenylacetyl-CoA(4-) + Diphosphate  (cytosol)

18. predicted multicomponent oxygenase/reductase subunit for phenylacetic acid degradation (PHACOAO), EC 1.14.13.149
   H2O + O2 + phenylacetyl-CoA(4-) → cis-dihydrodiol derivative of phenylacetyl-CoA  (cytosol)

19. Beta-ketoadipyl-CoA thiolase (KACOAT2), EC 2.3.1.16
   CoA + cis-dihydrodiol derivative of phenylacetyl-CoA + H2O → Acetyl-CoA + 3-hydroxyadipyl-CoA  (cytosol)

20. L-Phenylalanine Carboxy-Lyase (PHYCBOXL), EC 4.1.1.28, 4.1.1.53
   H+ + L-phenylalanine → CO2 + 2-phenylethanamine  (cytosol)
   Genes: A17E_RS04025 or WP_001005579.1